Tyrosine metabolism in Homo sapiens (part 3 of 3)
Subsystem of Male whole body metabolic reconstruction, Harvetta. (Digital-Metabolic-Twin-Centre/gpuGEM), a genome-scale metabolic model of Homo sapiens. It holds 626 reactions and 50 genes.

422. S-Formylglutathione Hydralase, EC 3.1.2.12
   H2O + S-Formylglutathione -> Hydrogen Ion + Formic acid + Glutathione  (cytosol)
   Genes: ESD

423. Glutathione Transferase
   Glutathione + Dopamine O-Quinone <-> 5-S-Glutathionyl-Dopamine  (cytosol)

424. "2, 3-Dihydro-1H-Indole-5, 6-Dione Glutathione Conjugation"
   Glutathione + "2,3-Dihydro-1H-Indole-5,6-Dione" <-> "4-S-Glutathionyl-5,6-Dihydroxyindoline"  (cytosol)
   Genes: GSTM2

425. Hydrogen Peroxide Synthesis (NADPH Dependent), EC 1.6.3.1
   Oxygen + Hydrogen Ion + NADPH -> Hydrogen peroxide + NADP  (cytosol)
   Genes: DUOX1 or DUOX2 or DUOX1

426. Dt-Diaphorase: NAD Quinone Oxireductase
   Hydrogen Ion + NADH + "2,3-Dihydro-1H-Indole-5,6-Dione" -> NAD + Leukoaminochrome  (cytosol)
   Genes: NQO1

427. "3, 4-Dihydroxyphenylethyleneglycol:NAD+ Oxidoreductase", EC 1.1.1.1
   Hydrogen Ion + NADH + "3,4-Dihydroxymandelaldehyde" <-> NAD + "3,4-Dihydroxyphenylglycol"  (cytosol)
   Genes: ADH6 or ADH4 or (ADH1B and ADH1A) or ADH7 or (ADH1C and ADH1A) or ADH5 or ADHFE1 or (ADH1B and ADH1C)

428. Dt-Diaphorase: NADP Quinone Oxireductase
   Hydrogen Ion + NADPH + "2,3-Dihydro-1H-Indole-5,6-Dione" -> NADP + Leukoaminochrome  (cytosol)
   Genes: NQO1

429. "Homogentisate:Oxygen 1, 2-Oxidoreductase (Decyclizing)", EC 1.13.11.5
   Oxygen + Homogentisic acid -> Hydrogen Ion + Maleylacetoacetic acid  (cytosol)
   Genes: HGD

430. Maleylacetoacetate Isomerase, EC 5.2.1.2
   Maleylacetoacetic acid -> 4-Fumarylacetoacetic acid  (cytosol)
   Genes: GSTZ1 or GSTZ1 or GSTZ1

431. Fumarylacetoacetase, EC 3.7.1.2
   H2O + 4-Fumarylacetoacetic acid -> Hydrogen Ion + Acetoacetic acid + Fumaric acid  (cytosol)
   Genes: FAH

432. Peroxidase
   Hydrogen peroxide + Dopamine -> 2 H2O + Dopamine O-Quinone  (cytosol)
   Genes: TPO or PRDX6

433. Dopamine O-Quinone Cyclization
   Dopamine O-Quinone -> Hydrogen Ion + Leukoaminochrome  (cytosol)

434. "2, 3-Dihydro-1H-Indole-5, 6-Dione Tautomerization"
   "2,3-Dihydro-1H-Indole-5,6-Dione" <-> "5,6-Dihydroxyindole"  (cytosol)

435. "Homogentisate:Oxygen 1, 2-Oxidoreductase (Decyclizing)", EC 1.13.11.5
   Oxygen + Homogentisic acid -> Hydrogen Ion + Maleylacetoacetic acid  (cytosol)
   Genes: HGD

436. Maleylacetoacetate Isomerase, EC 5.2.1.2
   Maleylacetoacetic acid -> 4-Fumarylacetoacetic acid  (cytosol)
   Genes: GSTZ1 or GSTZ1 or GSTZ1

437. Fumarylacetoacetase, EC 3.7.1.2
   H2O + 4-Fumarylacetoacetic acid -> Hydrogen Ion + Acetoacetic acid + Fumaric acid  (cytosol)
   Genes: FAH

438. 3-Hydroxy-L-Tyrosine Carboxy-Lyase, EC 4.1.1.28
   Hydrogen Ion + L-Dopa -> CO2 + Dopamine  (cytosol)
   Genes: DDC

439. Tyrosinase: Dopamine Oxidation
   Oxygen + 2 Dopamine -> 2 H2O + 2 Dopamine O-Quinone  (cytosol)
   Genes: TYR

440. Glutathione Transferase
   Glutathione + Dopamine O-Quinone <-> 5-S-Glutathionyl-Dopamine  (cytosol)

441. Dopamine O-Quinone Cyclization
   Dopamine O-Quinone -> Hydrogen Ion + Leukoaminochrome  (cytosol)

442. Leukoaminochrome Autoxidation
   Oxygen + Leukoaminochrome -> Hydrogen peroxide + "2,3-Dihydro-1H-Indole-5,6-Dione"  (cytosol)

443. Dt-Diaphorase: NAD Quinone Oxireductase
   Hydrogen Ion + NADH + "2,3-Dihydro-1H-Indole-5,6-Dione" -> NAD + Leukoaminochrome  (cytosol)
   Genes: NQO1

444. "2, 3-Dihydro-1H-Indole-5, 6-Dione Glutathione Conjugation"
   Glutathione + "2,3-Dihydro-1H-Indole-5,6-Dione" <-> "4-S-Glutathionyl-5,6-Dihydroxyindoline"  (cytosol)
   Genes: GSTM2

445. "2, 3-Dihydro-1H-Indole-5, 6-Dione Tautomerization"
   "2,3-Dihydro-1H-Indole-5,6-Dione" <-> "5,6-Dihydroxyindole"  (cytosol)

446. Formaldehyde Dehydrogenase, EC 1.2.1.1
   NAD + Glutathione + Formaldehyde <-> Hydrogen Ion + NADH + S-Formylglutathione  (cytosol)
   Genes: ADH5

447. S-Formylglutathione Hydralase, EC 3.1.2.12
   H2O + S-Formylglutathione -> Hydrogen Ion + Formic acid + Glutathione  (cytosol)
   Genes: ESD

448. Glutathione Transferase
   Glutathione + Dopaquinone <-> 5-S-Glutathionyl-L-Dopa  (cytosol)

449. Hydrogen Peroxide Synthesis (NADPH Dependent), EC 1.6.3.1
   Oxygen + Hydrogen Ion + NADPH -> Hydrogen peroxide + NADP  (cytosol)
   Genes: DUOX1 or DUOX2 or DUOX1

450. "3, 4-Dihydroxymandelaldehyde:NADP+ Oxidoreductase", EC 1.2.1.5
   H2O + NADP + "3,4-Dihydroxymandelaldehyde" <-> 2 Hydrogen Ion + NADPH + "3,4-Dihydroxymandelic acid"  (cytosol)
   Genes: ALDH3B1 or ALDH3B2

451. Tyrosine 3-Monooxygenase
   Oxygen + Tetrahydrobiopterin + L-Tyrosine -> L-Dopa + 4a-Hydroxytetrahydrobiopterin  (cytosol)
   Genes: TH or TH or TH

452. "3, 4-Dihydroxymandelaldehyde:NAD+ Oxidoreductase", EC 1.2.1.5
   H2O + NAD + "3,4-Dihydroxymandelaldehyde" -> 2 Hydrogen Ion + NADH + "3,4-Dihydroxymandelic acid"  (cytosol)
   Genes: ALDH3B1 or ALDH3A1 or ALDH1A3

453. "3, 4-Dihydroxyphenylethyleneglycol:NAD+ Oxidoreductase", EC 1.1.1.1
   Hydrogen Ion + NADH + "3,4-Dihydroxymandelaldehyde" <-> NAD + "3,4-Dihydroxyphenylglycol"  (cytosol)
   Genes: ADH6 or ADH4 or (ADH1B and ADH1A) or ADH7 or (ADH1C and ADH1A) or ADH5 or ADHFE1 or (ADH1B and ADH1C)

454. Dopamine Beta-Monooxygenase, EC 1.14.17.1
   Oxygen + Hydrogen Ion + Dopamine + Ascorbic acid -> H2O + Norepinephrine + Dehydroascorbic acid  (cytosol)
   Genes: MOXD1 or DBH

455. S-Adenosyl-L-Methionine:Catechol O-Methyltransferase, EC 2.1.1.6
   S-Adenosylmethionine + Norepinephrine -> Hydrogen Ion + S-Adenosylhomocysteine + Normetanephrine  (cytosol)
   Genes: COMT or COMTD1 or COMT

456. Formaldehyde Dehydrogenase, EC 1.2.1.1
   NAD + Glutathione + Formaldehyde <-> Hydrogen Ion + NADH + S-Formylglutathione  (cytosol)
   Genes: ADH5

457. S-Formylglutathione Hydralase, EC 3.1.2.12
   H2O + S-Formylglutathione -> Hydrogen Ion + Formic acid + Glutathione  (cytosol)
   Genes: ESD

458. Glutathione Transferase
   Glutathione + Dopamine O-Quinone <-> 5-S-Glutathionyl-Dopamine  (cytosol)

459. "2, 3-Dihydro-1H-Indole-5, 6-Dione Glutathione Conjugation"
   Glutathione + "2,3-Dihydro-1H-Indole-5,6-Dione" <-> "4-S-Glutathionyl-5,6-Dihydroxyindoline"  (cytosol)
   Genes: GSTM2

460. Hydrogen Peroxide Synthesis (NADPH Dependent), EC 1.6.3.1
   Oxygen + Hydrogen Ion + NADPH -> Hydrogen peroxide + NADP  (cytosol)
   Genes: DUOX1 or DUOX2 or DUOX1

461. Aromatic-L-Amino-Acid Decarboxylase
   Salsolinol 1-carboxylate <-> 2 Hydrogen Ion + CO2 + "1,2-Dehydrosalsolinol"  (cytosol)

462. Dt-Diaphorase: NAD Quinone Oxireductase
   Hydrogen Ion + NADH + "2,3-Dihydro-1H-Indole-5,6-Dione" -> NAD + Leukoaminochrome  (cytosol)
   Genes: NQO1

463. Dt-Diaphorase: NADP Quinone Oxireductase
   Hydrogen Ion + NADPH + "2,3-Dihydro-1H-Indole-5,6-Dione" -> NADP + Leukoaminochrome  (cytosol)
   Genes: NQO1

464. "Homogentisate:Oxygen 1, 2-Oxidoreductase (Decyclizing)", EC 1.13.11.5
   Oxygen + Homogentisic acid -> Hydrogen Ion + Maleylacetoacetic acid  (cytosol)
   Genes: HGD

465. Maleylacetoacetate Isomerase, EC 5.2.1.2
   Maleylacetoacetic acid -> 4-Fumarylacetoacetic acid  (cytosol)
   Genes: GSTZ1 or GSTZ1 or GSTZ1

466. Fumarylacetoacetase, EC 3.7.1.2
   H2O + 4-Fumarylacetoacetic acid -> Hydrogen Ion + Acetoacetic acid + Fumaric acid  (cytosol)
   Genes: FAH

467. RE1919C
   Pyruvic acid + Dopamine <-> H2O + Salsolinol 1-carboxylate  (cytosol)

468. Peroxidase
   Hydrogen peroxide + Dopamine -> 2 H2O + Dopamine O-Quinone  (cytosol)
   Genes: TPO or PRDX6

469. Dopamine O-Quinone Cyclization
   Dopamine O-Quinone -> Hydrogen Ion + Leukoaminochrome  (cytosol)

470. Tyrosine Transaminase, EC 2.6.1.1, 2.6.1.5, 2.6.1.57, 2.6.1.9
   Oxoglutaric acid + L-Tyrosine <-> 4-Hydroxyphenylpyruvic acid + L-Glutamic acid  (cytosol)
   Genes: TAT or GOT2

471. "2, 3-Dihydro-1H-Indole-5, 6-Dione Tautomerization"
   "2,3-Dihydro-1H-Indole-5,6-Dione" <-> "5,6-Dihydroxyindole"  (cytosol)

472. "4-[ (1R)-2-Amino-1-Hydroxyethyl]-1, 2-Benzenediol:Oxygen Oxidoreductase (Deaminating) (Flavin-Containing)", EC 1.4.3.4
   H2O + Oxygen + Norepinephrine -> Hydrogen peroxide + Ammonia + "3,4-Dihydroxymandelaldehyde"  (cytosol)
   Genes: MAOA or MAOB

473. "3, 4-Dihydroxymandelaldehyde:NADP+ Oxidoreductase", EC 1.2.1.5
   H2O + NADP + "3,4-Dihydroxymandelaldehyde" <-> 2 Hydrogen Ion + NADPH + "3,4-Dihydroxymandelic acid"  (cytosol)
   Genes: ALDH3B1 or ALDH3B2

474. "3, 4-Dihydroxyphenylacetaldehyde:NADP+ Oxidoreductase", EC 1.2.1.5
   H2O + NADP + "3,4-Dihydroxyphenylacetaldehyde" <-> 2 Hydrogen Ion + NADPH + "3,4-Dihydroxybenzeneacetic acid"  (cytosol)
   Genes: ALDH3B2 or ALDH3B1 or ALDH3A1

475. Dt-Diaphorase: NADP Quinone Oxireductase
   Hydrogen Ion + NADPH + "2,3-Dihydro-1H-Indole-5,6-Dione" -> NADP + Leukoaminochrome  (cytosol)
   Genes: NQO1

476. Aromatic-L-Amino-Acid Decarboxylase
   Salsolinol 1-carboxylate <-> 2 Hydrogen Ion + CO2 + "1,2-Dehydrosalsolinol"  (cytosol)

477. "Homogentisate:Oxygen 1, 2-Oxidoreductase (Decyclizing)", EC 1.13.11.5
   Oxygen + Homogentisic acid -> Hydrogen Ion + Maleylacetoacetic acid  (cytosol)
   Genes: HGD

478. Maleylacetoacetate Isomerase, EC 5.2.1.2
   Maleylacetoacetic acid -> 4-Fumarylacetoacetic acid  (cytosol)
   Genes: GSTZ1 or GSTZ1 or GSTZ1

479. Fumarylacetoacetase, EC 3.7.1.2
   H2O + 4-Fumarylacetoacetic acid -> Hydrogen Ion + Acetoacetic acid + Fumaric acid  (cytosol)
   Genes: FAH

480. Peroxidase
   Hydrogen peroxide + Dopamine -> 2 H2O + Dopamine O-Quinone  (cytosol)
   Genes: TPO or PRDX6

481. Glutathione Transferase
   Glutathione + Dopamine O-Quinone <-> 5-S-Glutathionyl-Dopamine  (cytosol)

482. Dopamine-O-Quinone Oxidase
   Hydrogen peroxide + Dopamine O-Quinone -> H2O + 6-Hydroxydopamine-Quinone  (cytosol)

483. Tyrosine Transaminase, EC 2.6.1.1, 2.6.1.5, 2.6.1.57, 2.6.1.9
   Oxoglutaric acid + L-Tyrosine <-> 4-Hydroxyphenylpyruvic acid + L-Glutamic acid  (cytosol)
   Genes: TAT or GOT2

484. Gamma-Glutamyltransferase
   H2O + 5-S-Glutathionyl-L-Dopa <-> L-Glutamic acid + 5-S-Cysteinylglycine Dopa  (extracellular space)
   Genes: GGT5

485. "2, 3-Dihydro-1H-Indole-5, 6-Dione Tautomerization"
   "2,3-Dihydro-1H-Indole-5,6-Dione" <-> "5,6-Dihydroxyindole"  (cytosol)

486. Dopamine:Amet O-Methyltransferase, EC 2.1.1.6
   S-Adenosylmethionine + Dopamine -> Hydrogen Ion + S-Adenosylhomocysteine + 3-Methoxytyramine  (cytosol)
   Genes: COMT or COMT

487. Formaldehyde Dehydrogenase, EC 1.2.1.1
   NAD + Glutathione + Formaldehyde <-> Hydrogen Ion + NADH + S-Formylglutathione  (cytosol)
   Genes: ADH5

488. S-Formylglutathione Hydralase, EC 3.1.2.12
   H2O + S-Formylglutathione -> Hydrogen Ion + Formic acid + Glutathione  (cytosol)
   Genes: ESD

489. Dt-Diaphorase: NADP Quinone Oxireductase
   Hydrogen Ion + NADPH + "2,3-Dihydro-1H-Indole-5,6-Dione" -> NADP + Leukoaminochrome  (cytosol)
   Genes: NQO1

490. "Homogentisate:Oxygen 1, 2-Oxidoreductase (Decyclizing)", EC 1.13.11.5
   Oxygen + Homogentisic acid -> Hydrogen Ion + Maleylacetoacetic acid  (cytosol)
   Genes: HGD

491. Maleylacetoacetate Isomerase, EC 5.2.1.2
   Maleylacetoacetic acid -> 4-Fumarylacetoacetic acid  (cytosol)
   Genes: GSTZ1 or GSTZ1 or GSTZ1

492. Fumarylacetoacetase, EC 3.7.1.2
   H2O + 4-Fumarylacetoacetic acid -> Hydrogen Ion + Acetoacetic acid + Fumaric acid  (cytosol)
   Genes: FAH

493. "2, 3-Dihydro-1H-Indole-5, 6-Dione Tautomerization"
   "2,3-Dihydro-1H-Indole-5,6-Dione" <-> "5,6-Dihydroxyindole"  (cytosol)

494. S-Adenosyl-L-Methionine:Catechol O-Methyltransferase, EC 2.1.1.6
   S-Adenosylmethionine + Epinephrine -> Hydrogen Ion + S-Adenosylhomocysteine + Metanephrine  (cytosol)
   Genes: COMTD1

495. Dopamine Beta-Monooxygenase, EC 1.14.17.1
   Oxygen + Hydrogen Ion + Dopamine + Ascorbic acid -> H2O + Norepinephrine + Dehydroascorbic acid  (cytosol)
   Genes: MOXD1 or DBH

496. S-Adenosyl-L-Methionine:Catechol O-Methyltransferase, EC 2.1.1.6
   S-Adenosylmethionine + Norepinephrine -> Hydrogen Ion + S-Adenosylhomocysteine + Normetanephrine  (cytosol)
   Genes: COMT or COMTD1 or COMT

497. Formaldehyde Dehydrogenase, EC 1.2.1.1
   NAD + Glutathione + Formaldehyde <-> Hydrogen Ion + NADH + S-Formylglutathione  (cytosol)
   Genes: ADH5

498. S-Formylglutathione Hydralase, EC 3.1.2.12
   H2O + S-Formylglutathione -> Hydrogen Ion + Formic acid + Glutathione  (cytosol)
   Genes: ESD

499. Glutathione Transferase
   Glutathione + Dopamine O-Quinone <-> 5-S-Glutathionyl-Dopamine  (cytosol)

500. Hydrogen Peroxide Synthesis (NADPH Dependent), EC 1.6.3.1
   Oxygen + Hydrogen Ion + NADPH -> Hydrogen peroxide + NADP  (cytosol)
   Genes: DUOX1 or DUOX2 or DUOX1

501. Peroxidase
   Hydrogen peroxide + Dopamine -> 2 H2O + Dopamine O-Quinone  (cytosol)
   Genes: TPO or PRDX6

502. Tyrosine Transaminase, EC 2.6.1.1, 2.6.1.5, 2.6.1.57, 2.6.1.9
   Oxoglutaric acid + L-Tyrosine <-> 4-Hydroxyphenylpyruvic acid + L-Glutamic acid  (cytosol)
   Genes: TAT or GOT2

503. S-Adenosyl-L-Methionine:Catechol O-Methyltransferase, EC 2.1.1.6
   S-Adenosylmethionine + Epinephrine -> Hydrogen Ion + S-Adenosylhomocysteine + Metanephrine  (cytosol)
   Genes: COMTD1

504. Dopamine Beta-Monooxygenase, EC 1.14.17.1
   Oxygen + Hydrogen Ion + Dopamine + Ascorbic acid -> H2O + Norepinephrine + Dehydroascorbic acid  (cytosol)
   Genes: MOXD1 or DBH

505. S-Adenosyl-L-Methionine:Catechol O-Methyltransferase, EC 2.1.1.6
   S-Adenosylmethionine + Norepinephrine -> Hydrogen Ion + S-Adenosylhomocysteine + Normetanephrine  (cytosol)
   Genes: COMT or COMTD1 or COMT

506. Formaldehyde Dehydrogenase, EC 1.2.1.1
   NAD + Glutathione + Formaldehyde <-> Hydrogen Ion + NADH + S-Formylglutathione  (cytosol)
   Genes: ADH5

507. S-Formylglutathione Hydralase, EC 3.1.2.12
   H2O + S-Formylglutathione -> Hydrogen Ion + Formic acid + Glutathione  (cytosol)
   Genes: ESD

508. Glutathione Transferase
   Glutathione + Dopamine O-Quinone <-> 5-S-Glutathionyl-Dopamine  (cytosol)

509. "2, 3-Dihydro-1H-Indole-5, 6-Dione Glutathione Conjugation"
   Glutathione + "2,3-Dihydro-1H-Indole-5,6-Dione" <-> "4-S-Glutathionyl-5,6-Dihydroxyindoline"  (cytosol)
   Genes: GSTM2

510. Hydrogen Peroxide Synthesis (NADPH Dependent), EC 1.6.3.1
   Oxygen + Hydrogen Ion + NADPH -> Hydrogen peroxide + NADP  (cytosol)
   Genes: DUOX1 or DUOX2 or DUOX1

511. "Tyrosine Transaminase, Mitochondrial", EC 2.6.1.5
   Oxoglutaric acid + L-Tyrosine <-> 4-Hydroxyphenylpyruvic acid + L-Glutamic acid  (mitochondrion)
   Genes: TAT or GOT2

512. RE2130C
   Dopamine + Formaldehyde <-> H2O + Norsalsolinol  (cytosol)

513. Peroxidase
   Hydrogen peroxide + Dopamine -> 2 H2O + Dopamine O-Quinone  (cytosol)
   Genes: TPO or PRDX6

514. Dopamine O-Quinone Cyclization
   Dopamine O-Quinone -> Hydrogen Ion + Leukoaminochrome  (cytosol)

515. "2, 3-Dihydro-1H-Indole-5, 6-Dione Tautomerization"
   "2,3-Dihydro-1H-Indole-5,6-Dione" <-> "5,6-Dihydroxyindole"  (cytosol)

516. S-Adenosyl-L-Methionine:Catechol O-Methyltransferase, EC 2.1.1.6
   S-Adenosylmethionine + Epinephrine -> Hydrogen Ion + S-Adenosylhomocysteine + Metanephrine  (cytosol)
   Genes: COMTD1

517. Dopamine Beta-Monooxygenase, EC 1.14.17.1
   Oxygen + Hydrogen Ion + Dopamine + Ascorbic acid -> H2O + Norepinephrine + Dehydroascorbic acid  (cytosol)
   Genes: MOXD1 or DBH

518. S-Adenosyl-L-Methionine:Catechol O-Methyltransferase, EC 2.1.1.6
   S-Adenosylmethionine + Norepinephrine -> Hydrogen Ion + S-Adenosylhomocysteine + Normetanephrine  (cytosol)
   Genes: COMT or COMTD1 or COMT

519. Formaldehyde Dehydrogenase, EC 1.2.1.1
   NAD + Glutathione + Formaldehyde <-> Hydrogen Ion + NADH + S-Formylglutathione  (cytosol)
   Genes: ADH5

520. S-Formylglutathione Hydralase, EC 3.1.2.12
   H2O + S-Formylglutathione -> Hydrogen Ion + Formic acid + Glutathione  (cytosol)
   Genes: ESD

521. Glutathione Transferase
   Glutathione + Dopamine O-Quinone <-> 5-S-Glutathionyl-Dopamine  (cytosol)

522. "2, 3-Dihydro-1H-Indole-5, 6-Dione Glutathione Conjugation"
   Glutathione + "2,3-Dihydro-1H-Indole-5,6-Dione" <-> "4-S-Glutathionyl-5,6-Dihydroxyindoline"  (cytosol)
   Genes: GSTM2

523. Peroxidase
   Hydrogen peroxide + Dopamine -> 2 H2O + Dopamine O-Quinone  (cytosol)
   Genes: TPO or PRDX6

524. Dopamine O-Quinone Cyclization
   Dopamine O-Quinone -> Hydrogen Ion + Leukoaminochrome  (cytosol)

525. Leukoaminochrome Autoxidation
   Oxygen + Leukoaminochrome -> Hydrogen peroxide + "2,3-Dihydro-1H-Indole-5,6-Dione"  (cytosol)

526. Tyrosine Transaminase, EC 2.6.1.1, 2.6.1.5, 2.6.1.57, 2.6.1.9
   Oxoglutaric acid + L-Tyrosine <-> 4-Hydroxyphenylpyruvic acid + L-Glutamic acid  (cytosol)
   Genes: TAT or GOT2

527. Tyrosinase: Dopamine Oxidation
   Oxygen + 2 Dopamine -> 2 H2O + 2 Dopamine O-Quinone  (cytosol)
   Genes: TYR

528. "3, 4-Dihydroxymandelaldehyde:NADP+ Oxidoreductase", EC 1.2.1.5
   H2O + NADP + "3,4-Dihydroxymandelaldehyde" <-> 2 Hydrogen Ion + NADPH + "3,4-Dihydroxymandelic acid"  (cytosol)
   Genes: ALDH3B1 or ALDH3B2

529. "3, 4-Dihydroxyphenylethyleneglycol:NAD+ Oxidoreductase", EC 1.1.1.1
   Hydrogen Ion + NADH + "3,4-Dihydroxymandelaldehyde" <-> NAD + "3,4-Dihydroxyphenylglycol"  (cytosol)
   Genes: ADH6 or ADH4 or (ADH1B and ADH1A) or ADH7 or (ADH1C and ADH1A) or ADH5 or ADHFE1 or (ADH1B and ADH1C)

530. Formaldehyde Dehydrogenase, EC 1.2.1.1
   NAD + Glutathione + Formaldehyde <-> Hydrogen Ion + NADH + S-Formylglutathione  (cytosol)
   Genes: ADH5

531. S-Formylglutathione Hydralase, EC 3.1.2.12
   H2O + S-Formylglutathione -> Hydrogen Ion + Formic acid + Glutathione  (cytosol)
   Genes: ESD

532. Glutathione Transferase
   Glutathione + Dopamine O-Quinone <-> 5-S-Glutathionyl-Dopamine  (cytosol)

533. Glutathione Transferase
   Glutathione + Dopaquinone <-> 5-S-Glutathionyl-L-Dopa  (cytosol)

534. Hydrogen Peroxide Synthesis (NADPH Dependent), EC 1.6.3.1
   Oxygen + Hydrogen Ion + NADPH -> Hydrogen peroxide + NADP  (cytosol)
   Genes: DUOX1 or DUOX2 or DUOX1

535. Formation of Dopamine
   Oxygen + Hydrogen Ion + NADPH + Tyramine -> H2O + NADP + Dopamine  (cytosol)

536. Tyrosinase: Dopamine Oxidation
   Oxygen + 2 Dopamine -> 2 H2O + 2 Dopamine O-Quinone  (cytosol)
   Genes: TYR

537. "Homogentisate:Oxygen 1, 2-Oxidoreductase (Decyclizing)", EC 1.13.11.5
   Oxygen + Homogentisic acid -> Hydrogen Ion + Maleylacetoacetic acid  (cytosol)
   Genes: HGD

538. Maleylacetoacetate Isomerase, EC 5.2.1.2
   Maleylacetoacetic acid -> 4-Fumarylacetoacetic acid  (cytosol)
   Genes: GSTZ1 or GSTZ1 or GSTZ1

539. Fumarylacetoacetase, EC 3.7.1.2
   H2O + 4-Fumarylacetoacetic acid -> Hydrogen Ion + Acetoacetic acid + Fumaric acid  (cytosol)
   Genes: FAH

540. "3, 4-Dihydroxymandelaldehyde:NADP+ Oxidoreductase", EC 1.2.1.5
   H2O + NADP + "3,4-Dihydroxymandelaldehyde" <-> 2 Hydrogen Ion + NADPH + "3,4-Dihydroxymandelic acid"  (cytosol)
   Genes: ALDH3B1 or ALDH3B2

541. "3, 4-Dihydroxyphenylethyleneglycol:NAD+ Oxidoreductase", EC 1.1.1.1
   Hydrogen Ion + NADH + "3,4-Dihydroxymandelaldehyde" <-> NAD + "3,4-Dihydroxyphenylglycol"  (cytosol)
   Genes: ADH6 or ADH4 or (ADH1B and ADH1A) or ADH7 or (ADH1C and ADH1A) or ADH5 or ADHFE1 or (ADH1B and ADH1C)

542. Dopamine Beta-Monooxygenase, EC 1.14.17.1
   Oxygen + Hydrogen Ion + Dopamine + Ascorbic acid -> H2O + Norepinephrine + Dehydroascorbic acid  (cytosol)
   Genes: MOXD1 or DBH

543. S-Adenosyl-L-Methionine:Catechol O-Methyltransferase, EC 2.1.1.6
   S-Adenosylmethionine + Norepinephrine -> Hydrogen Ion + S-Adenosylhomocysteine + Normetanephrine  (cytosol)
   Genes: COMT or COMTD1 or COMT

544. Formaldehyde Dehydrogenase, EC 1.2.1.1
   NAD + Glutathione + Formaldehyde <-> Hydrogen Ion + NADH + S-Formylglutathione  (cytosol)
   Genes: ADH5

545. S-Formylglutathione Hydralase, EC 3.1.2.12
   H2O + S-Formylglutathione -> Hydrogen Ion + Formic acid + Glutathione  (cytosol)
   Genes: ESD

546. Glutathione Transferase
   Glutathione + Dopamine O-Quinone <-> 5-S-Glutathionyl-Dopamine  (cytosol)

547. "2, 3-Dihydro-1H-Indole-5, 6-Dione Glutathione Conjugation"
   Glutathione + "2,3-Dihydro-1H-Indole-5,6-Dione" <-> "4-S-Glutathionyl-5,6-Dihydroxyindoline"  (cytosol)
   Genes: GSTM2

548. Formation of Dopamine
   Oxygen + Hydrogen Ion + NADPH + Tyramine -> H2O + NADP + Dopamine  (cytosol)

549. Tyrosinase: Dopamine Oxidation
   Oxygen + 2 Dopamine -> 2 H2O + 2 Dopamine O-Quinone  (cytosol)
   Genes: TYR

550. Dopamine O-Quinone Cyclization
   Dopamine O-Quinone -> Hydrogen Ion + Leukoaminochrome  (cytosol)

551. Leukoaminochrome Autoxidation
   Oxygen + Leukoaminochrome -> Hydrogen peroxide + "2,3-Dihydro-1H-Indole-5,6-Dione"  (cytosol)

552. "Homogentisate:Oxygen 1, 2-Oxidoreductase (Decyclizing)", EC 1.13.11.5
   Oxygen + Homogentisic acid -> Hydrogen Ion + Maleylacetoacetic acid  (cytosol)
   Genes: HGD

553. Maleylacetoacetate Isomerase, EC 5.2.1.2
   Maleylacetoacetic acid -> 4-Fumarylacetoacetic acid  (cytosol)
   Genes: GSTZ1 or GSTZ1 or GSTZ1

554. Fumarylacetoacetase, EC 3.7.1.2
   H2O + 4-Fumarylacetoacetic acid -> Hydrogen Ion + Acetoacetic acid + Fumaric acid  (cytosol)
   Genes: FAH

555. S-Adenosyl-L-Methionine:Catechol O-Methyltransferase, EC 2.1.1.6
   S-Adenosylmethionine + Epinephrine -> Hydrogen Ion + S-Adenosylhomocysteine + Metanephrine  (cytosol)
   Genes: COMTD1

556. "Homogentisate:Oxygen 1, 2-Oxidoreductase (Decyclizing)", EC 1.13.11.5
   Oxygen + Homogentisic acid -> Hydrogen Ion + Maleylacetoacetic acid  (cytosol)
   Genes: HGD

557. Maleylacetoacetate Isomerase, EC 5.2.1.2
   Maleylacetoacetic acid -> 4-Fumarylacetoacetic acid  (cytosol)
   Genes: GSTZ1 or GSTZ1 or GSTZ1

558. Fumarylacetoacetase, EC 3.7.1.2
   H2O + 4-Fumarylacetoacetic acid -> Hydrogen Ion + Acetoacetic acid + Fumaric acid  (cytosol)
   Genes: FAH

559. "3, 4-Dihydroxyphenylethyleneglycol:NAD+ Oxidoreductase", EC 1.1.1.1
   Hydrogen Ion + NADH + "3,4-Dihydroxymandelaldehyde" <-> NAD + "3,4-Dihydroxyphenylglycol"  (cytosol)
   Genes: ADH6 or ADH4 or (ADH1B and ADH1A) or ADH7 or (ADH1C and ADH1A) or ADH5 or ADHFE1 or (ADH1B and ADH1C)

560. "3, 4-Dihydroxymandelaldehyde:NADP+ Oxidoreductase", EC 1.2.1.5
   H2O + NADP + "3,4-Dihydroxymandelaldehyde" <-> 2 Hydrogen Ion + NADPH + "3,4-Dihydroxymandelic acid"  (cytosol)
   Genes: ALDH3B1 or ALDH3B2

561. 4-Hydroxyphenylacetaldehyde:NADP+ Oxidoreductase, EC 1.2.1.5
   H2O + NADP + 4-Hydroxyphenylacetaldehyde <-> 2 Hydrogen Ion + NADPH + p-Hydroxyphenylacetic acid  (cytosol)
   Genes: ALDH3B2 or ALDH1A3 or ALDH3B1 or ALDH3A1

562. Dopamine Beta-Monooxygenase, EC 1.14.17.1
   Oxygen + Hydrogen Ion + Dopamine + Ascorbic acid -> H2O + Norepinephrine + Dehydroascorbic acid  (cytosol)
   Genes: MOXD1 or DBH

563. Noradrenaline N-Methyltransferase, EC 2.1.1.28
   S-Adenosylmethionine + Norepinephrine -> Hydrogen Ion + S-Adenosylhomocysteine + Epinephrine  (cytosol)
   Genes: PNMT

564. S-Adenosyl-L-Methionine:Catechol O-Methyltransferase, EC 2.1.1.6
   S-Adenosylmethionine + Epinephrine -> Hydrogen Ion + S-Adenosylhomocysteine + Metanephrine  (cytosol)
   Genes: COMTD1

565. Formaldehyde Dehydrogenase, EC 1.2.1.1
   NAD + Glutathione + Formaldehyde <-> Hydrogen Ion + NADH + S-Formylglutathione  (cytosol)
   Genes: ADH5

566. S-Formylglutathione Hydralase, EC 3.1.2.12
   H2O + S-Formylglutathione -> Hydrogen Ion + Formic acid + Glutathione  (cytosol)
   Genes: ESD

567. Glutathione Transferase
   Glutathione + Dopamine O-Quinone <-> 5-S-Glutathionyl-Dopamine  (cytosol)

568. "2, 3-Dihydro-1H-Indole-5, 6-Dione Glutathione Conjugation"
   Glutathione + "2,3-Dihydro-1H-Indole-5,6-Dione" <-> "4-S-Glutathionyl-5,6-Dihydroxyindoline"  (cytosol)
   Genes: GSTM2

569. Formation of Tyraminium
   Oxygen + Hydrogen Ion + NADPH + Phenylethylamine -> H2O + NADP + Tyramine  (cytosol)

570. Tyramine:Oxygen Oxidoreductase (Deaminating) (Flavin-Containing) (Cytosol), EC 1.4.3.21, 1.4.3.4, 1.4.9.2, 1.4.99.4
   H2O + Oxygen + Tyramine -> Hydrogen peroxide + Ammonia + 4-Hydroxyphenylacetaldehyde  (cytosol)
   Genes: MAOA or MAOB

571. Formation of Dopamine
   Oxygen + Hydrogen Ion + NADPH + Tyramine -> H2O + NADP + Dopamine  (cytosol)

572. Dopamine:Amet O-Methyltransferase, EC 2.1.1.6
   S-Adenosylmethionine + Dopamine -> Hydrogen Ion + S-Adenosylhomocysteine + 3-Methoxytyramine  (cytosol)
   Genes: COMT or COMT

573. 3-Hydroxy-L-Tyrosine Carboxy-Lyase, EC 4.1.1.28
   Hydrogen Ion + L-Dopa -> CO2 + Dopamine  (cytosol)
   Genes: DDC

574. Dopamine Sulfotransferase, EC 2.8.2.1
   Phosphoadenosine phosphosulfate + Dopamine -> Hydrogen Ion + "Adenosine 3',5'-diphosphate" + Dopamine 3-O-sulfate  (cytosol)
   Genes: SULT1A2 or SULT1A1 or SULT1A2 or SULT1A3 or SULT1A1 or SULT1A3 or SULT1A1 or SULT1A1 or SULT1A3 or SULT1A1

575. Tyrosinase: Dopamine Oxidation
   Oxygen + 2 Dopamine -> 2 H2O + 2 Dopamine O-Quinone  (cytosol)
   Genes: TYR

576. Dopamine O-Quinone Cyclization
   Dopamine O-Quinone -> Hydrogen Ion + Leukoaminochrome  (cytosol)

577. Leukoaminochrome Autoxidation
   Oxygen + Leukoaminochrome -> Hydrogen peroxide + "2,3-Dihydro-1H-Indole-5,6-Dione"  (cytosol)

578. RE1918C
   Dopamine + Acetaldehyde <-> H2O + (R)-Salsolinol  (cytosol)

579. S-Adenosyl-L-Methionine:Catechol O-Methyltransferase, EC 2.1.1.6
   S-Adenosylmethionine + Norepinephrine -> Hydrogen Ion + S-Adenosylhomocysteine + Normetanephrine  (cytosol)
   Genes: COMT or COMTD1 or COMT

580. "4-[ (1R)-2-Amino-1-Hydroxyethyl]-1, 2-Benzenediol:Oxygen Oxidoreductase (Deaminating) (Flavin-Containing)", EC 1.4.3.4
   H2O + Oxygen + Norepinephrine -> Hydrogen peroxide + Ammonia + "3,4-Dihydroxymandelaldehyde"  (cytosol)
   Genes: MAOA or MAOB

581. "3, 4-Dihydroxyphenylacetate:Amet O-Methyltransferase", EC 2.1.1.6
   "3,4-Dihydroxybenzeneacetic acid" + S-Adenosylmethionine -> Hydrogen Ion + S-Adenosylhomocysteine + Homovanillic acid  (cytosol)
   Genes: COMT or COMT

582. S-Adenosyl-L-Methionine:Catechol O-Methyltransferase, EC 2.1.1.6
   S-Adenosylmethionine + Epinephrine -> Hydrogen Ion + S-Adenosylhomocysteine + Metanephrine  (cytosol)
   Genes: COMTD1

583. Triiodothyronine Sulfotransferase, EC 2.8.2.1
   Phosphoadenosine phosphosulfate + Liothyronine -> Hydrogen Ion + "Adenosine 3',5'-diphosphate" + Triiodothyronine Sulfate  (cytosol)
   Genes: SULT1A1 or SULT1A1 or SULT1A1 or SULT1A1 or SULT1A1 or SULT1A3

584. Catechol O-Methyltransferase
   S-Adenosylmethionine + L-Dopa -> Hydrogen Ion + S-Adenosylhomocysteine + 3-Methoxytyrosine  (cytosol)

585. "4-[ (1R)-1-Hydroxy-2- (Methylamino)Ethyl]-1, 2-Benzenediol:Oxygen Oxidoreductase (Deaminating) (Flavin-Containing)", EC 1.4.3.4
   H2O + Oxygen + Epinephrine -> Hydrogen peroxide + Methylamine + "3,4-Dihydroxymandelaldehyde"  (cytosol)
   Genes: MAOA or MAOB

586. Methylamine Oxidase, EC 1.4.3.6
   H2O + Oxygen + Methylamine -> Hydrogen peroxide + Ammonia + Formaldehyde  (cytosol)
   Genes: AOC3 or AOC1 or AOC2 or AOC2

587. Gamma-Glutamyltransferase (Gall)
   H2O + 5-S-Glutathionyl-L-Dopa <-> 5-S-Cysteinylglycine Dopa + L-Glutamic acid  (bpG)
   Genes: GGT5

588. Cysteinylglycine Dipeptidase (Gall)
   H2O + 5-S-Cysteinylglycine Dopa -> Glycine + 5-S-Cysteinyldopa  (bpG)

589. "4-[ (1R)-1-Hydroxy-2- (Methylamino)Ethyl]-1, 2-Benzenediol:Oxygen Oxidoreductase (Deaminating) (Flavin-Containing)", EC 1.4.3.4
   H2O + Oxygen + Epinephrine -> Hydrogen peroxide + Methylamine + "3,4-Dihydroxymandelaldehyde"  (cytosol)
   Genes: MAOA or MAOB

590. "3, 4-Dihydroxymandelaldehyde:NAD+ Oxidoreductase", EC 1.2.1.5
   H2O + NAD + "3,4-Dihydroxymandelaldehyde" -> 2 Hydrogen Ion + NADH + "3,4-Dihydroxymandelic acid"  (cytosol)
   Genes: ALDH3B1 or ALDH3A1 or ALDH1A3

591. Methylamine Oxidase, EC 1.4.3.6
   H2O + Oxygen + Methylamine -> Hydrogen peroxide + Ammonia + Formaldehyde  (cytosol)
   Genes: AOC3 or AOC1 or AOC2 or AOC2

592. RE2130C
   Dopamine + Formaldehyde <-> H2O + Norsalsolinol  (cytosol)

593. Gamma-Glutamyltransferase
   H2O + 5-S-Glutathionyl-L-Dopa <-> L-Glutamic acid + 5-S-Cysteinylglycine Dopa  (extracellular space)
   Genes: GGT5

594. Cysteinylglycine Dipeptidase
   H2O + 5-S-Cysteinylglycine Dopa -> Glycine + 5-S-Cysteinyldopa  (extracellular space)

595. Tyrosine:Dopa Oxidase (Dopaquinone Producing 2), EC 1.14.18.1
   Oxygen + 2 L-Dopa -> 2 H2O + 2 Dopaquinone  (cytosol)
   Genes: TYR

596. "Tyrosine Transaminase, Mitochondrial", EC 2.6.1.5
   Oxoglutaric acid + L-Tyrosine <-> L-Glutamic acid + 4-Hydroxyphenylpyruvic acid  (mitochondrion)
   Genes: TAT or GOT2

597. Tyrosine Transaminase, EC 2.6.1.1, 2.6.1.5, 2.6.1.57, 2.6.1.9
   Oxoglutaric acid + L-Tyrosine <-> 4-Hydroxyphenylpyruvic acid + L-Glutamic acid  (cytosol)
   Genes: TAT or GOT2

598. 4-Hydroxyphenylpyruvate:Oxygen Oxidoreductase, EC 1.13.11.27
   Oxygen + 4-Hydroxyphenylpyruvic acid -> CO2 + Homogentisic acid  (cytosol)
   Genes: HPD

599. "Homogentisate:Oxygen 1, 2-Oxidoreductase (Decyclizing)", EC 1.13.11.5
   Oxygen + Homogentisic acid -> Hydrogen Ion + Maleylacetoacetic acid  (cytosol)
   Genes: HGD

600. Maleylacetoacetate Isomerase, EC 5.2.1.2
   Maleylacetoacetic acid -> 4-Fumarylacetoacetic acid  (cytosol)
   Genes: GSTZ1 or GSTZ1 or GSTZ1

601. Fumarylacetoacetase, EC 3.7.1.2
   H2O + 4-Fumarylacetoacetic acid -> Hydrogen Ion + Acetoacetic acid + Fumaric acid  (cytosol)
   Genes: FAH

602. Tyrosine 3-Monooxygenase
   Oxygen + Tetrahydrobiopterin + L-Tyrosine -> L-Dopa + 4a-Hydroxytetrahydrobiopterin  (cytosol)
   Genes: TH or TH or TH

603. Tyrosine Transaminase, EC 2.6.1.1, 2.6.1.5, 2.6.1.57, 2.6.1.9
   Oxoglutaric acid + L-Tyrosine <-> L-Glutamic acid + 4-Hydroxyphenylpyruvic acid  (cytosol)
   Genes: TAT or GOT2

604. "4-[ (1R)-1-Hydroxy-2- (Methylamino)Ethyl]-1, 2-Benzenediol:Oxygen Oxidoreductase (Deaminating) (Flavin-Containing)", EC 1.4.3.4
   H2O + Oxygen + Epinephrine -> Hydrogen peroxide + "3,4-Dihydroxymandelaldehyde" + Methylamine  (cytosol)
   Genes: MAOA or MAOB

605. "3, 4-Dihydroxymandelaldehyde:NAD+ Oxidoreductase", EC 1.2.1.5
   H2O + NAD + "3,4-Dihydroxymandelaldehyde" -> 2 Hydrogen Ion + NADH + "3,4-Dihydroxymandelic acid"  (cytosol)
   Genes: ALDH3B1 or ALDH3A1 or ALDH1A3

606. Methylamine Oxidase, EC 1.4.3.6
   H2O + Oxygen + Methylamine -> Hydrogen peroxide + Ammonia + Formaldehyde  (cytosol)
   Genes: AOC3 or AOC1 or AOC2 or AOC2

607. Tyrosine 3-Monooxygenase
   Oxygen + Tetrahydrobiopterin + L-Tyrosine -> L-Dopa + 4a-Hydroxytetrahydrobiopterin  (cytosol)
   Genes: TH or TH or TH

608. Peroxidase
   Hydrogen peroxide + Dopamine -> 2 H2O + Dopamine O-Quinone  (cytosol)
   Genes: TPO or PRDX6

609. RE2130C
   Dopamine + Formaldehyde <-> H2O + Norsalsolinol  (cytosol)

610. Dopamine 4-O-Glucuronidation
   Dopamine + Uridine diphosphate glucuronic acid -> Hydrogen Ion + Uridine 5'-diphosphate + Dopamine glucuronide  (cytosol)
   Genes: (CHPF and CHSY1) or CHSY3 or CSGALNACT2 or CSGALNACT1

611. "4-[ (1R)-1-Hydroxy-2- (Methylamino)Ethyl]-1, 2-Benzenediol:Oxygen Oxidoreductase (Deaminating) (Flavin-Containing)", EC 1.4.3.4
   H2O + Oxygen + Epinephrine -> Hydrogen peroxide + Methylamine + "3,4-Dihydroxymandelaldehyde"  (cytosol)
   Genes: MAOA or MAOB

612. "3, 4-Dihydroxymandelaldehyde:NAD+ Oxidoreductase", EC 1.2.1.5
   H2O + NAD + "3,4-Dihydroxymandelaldehyde" -> 2 Hydrogen Ion + NADH + "3,4-Dihydroxymandelic acid"  (cytosol)
   Genes: ALDH3B1 or ALDH3A1 or ALDH1A3

613. Methylamine Oxidase, EC 1.4.3.6
   H2O + Oxygen + Methylamine -> Hydrogen peroxide + Ammonia + Formaldehyde  (cytosol)
   Genes: AOC3 or AOC1 or AOC2 or AOC2

614. RE2130C
   Dopamine + Formaldehyde <-> H2O + Norsalsolinol  (cytosol)

615. Tyrosine Transaminase, EC 2.6.1.1, 2.6.1.5, 2.6.1.57, 2.6.1.9
   Oxoglutaric acid + L-Tyrosine <-> L-Glutamic acid + 4-Hydroxyphenylpyruvic acid  (cytosol)
   Genes: TAT or GOT2

616. "3, 4-Dihydroxymandelaldehyde:NAD+ Oxidoreductase", EC 1.2.1.5
   H2O + NAD + "3,4-Dihydroxymandelaldehyde" -> 2 Hydrogen Ion + NADH + "3,4-Dihydroxymandelic acid"  (cytosol)
   Genes: ALDH3B1 or ALDH3A1 or ALDH1A3

617. RE1915C
   L-Cysteine + Dopaquinone <-> 5-S-Cysteinyldopa  (cytosol)

618. Gamma-Glutamyltransferase
   H2O + 5-S-Glutathionyl-L-Dopa <-> L-Glutamic acid + 5-S-Cysteinylglycine Dopa  (extracellular space)
   Genes: GGT5

619. Cysteinylglycine Dipeptidase
   H2O + 5-S-Cysteinylglycine Dopa -> Glycine + 5-S-Cysteinyldopa  (extracellular space)

620. Tyrosinase: Dopamine Oxidation
   Oxygen + 2 Dopamine -> 2 H2O + 2 Dopamine O-Quinone  (cytosol)
   Genes: TYR

621. "4- (2-Aminoethyl)-1, 2-Benzenediol:Oxygen Oxidoreductase (Deaminating) (Flavin-Containing)", EC 1.4.3.21, 1.4.3.4, 1.4.9.2, 1.4.99.4
   H2O + Oxygen + Dopamine -> Hydrogen peroxide + Ammonia + "3,4-Dihydroxyphenylacetaldehyde"  (cytosol)
   Genes: MAOB or AOC3 or AOC1 or AOC2 or AOC2 or MAOA

622. "3, 4-Dihydroxyphenylacetaldehyde:NAD+ Oxidoreductase", EC 1.2.1.5
   H2O + NAD + "3,4-Dihydroxyphenylacetaldehyde" -> 2 Hydrogen Ion + NADH + "3,4-Dihydroxybenzeneacetic acid"  (cytosol)
   Genes: ALDH3A1 or ALDH3B2 or ALDH1A3 or ALDH3B1

623. RE1919C
   Pyruvic acid + Dopamine <-> H2O + Salsolinol 1-carboxylate  (cytosol)

624. Tyrosinase: Dopamine Oxidation
   Oxygen + 2 Dopamine -> 2 H2O + 2 Dopamine O-Quinone  (cytosol)
   Genes: TYR

625. Tyrosine:Dopa Oxidase (Dopaquinone Producing 2), EC 1.14.18.1
   Oxygen + 2 L-Dopa -> 2 H2O + 2 Dopaquinone  (cytosol)
   Genes: TYR

626. Gamma-Glutamyltransferase
   H2O + 5-S-Glutathionyl-L-Dopa <-> L-Glutamic acid + 5-S-Cysteinylglycine Dopa  (extracellular space)
   Genes: GGT5